# Cardiolipin Biosynthesis CL(18:2(9Z,12Z)/18:0/20:5(5Z,8Z,11Z,14Z,17Z)/22:5(7Z,10Z,13Z,16Z,19Z)) (PW300743)

Organism: Mus musculus
Category: Metabolic
Propagated by homology from PW219035

## Description
Cardiolipin (CL) is an important component of the inner mitochondrial membrane where it constitutes about 20% of the total lipid composition. It is essential for the optimal function of numerous enzymes that are involved in mitochondrial energy metabolism (Wikipedia). Cardiolipin biosynthesis occurs mainly in the mitochondria, but there also exists an alternative synthesis route for CDP-diacylglycerol that takes place in the endoplasmic reticulum. This second route may supplement this pathway. All membrane-localized enzymes are coloured dark green in the image. First, dihydroxyacetone phosphate (or glycerone phosphate) from glycolysis is used by the cytosolic enzyme glycerol-3-phosphate dehydrogenase [NAD(+)] to synthesize sn-glycerol 3-phosphate. Second, the mitochondrial outer membrane enzyme glycerol-3-phosphate acyltransferase esterifies an acyl-group to the sn-1 position of sn-glycerol 3-phosphate to form 1-acyl-sn-glycerol 3-phosphate (lysophosphatidic acid or LPA). Third, the enzyme 1-acyl-sn-glycerol-3-phosphate acyltransferase converts LPA into phosphatidic acid (PA or 1,2-diacyl-sn-glycerol 3-phosphate) by esterifying an acyl-group to the sn-2 position of the glycerol backbone. PA is then transferred to the inner mitochondrial membrane to continue cardiolipin synthesis. Fourth, magnesium-dependent phosphatidate cytidylyltransferase catalyzes the conversion of PA into CDP-diacylglycerol. Fifth, CDP-diacylglycerol--glycerol-3-phosphate 3-phosphatidyltransferase synthesizes phosphatidylglycerophosphate (PGP). Sixth, phosphatidylglycerophosphatase and protein-tyrosine phosphatase dephosphorylates PGP to form phosphatidylglycerol (PG). Last, cardiolipin synthase catalyzes the synthesis of cardiolipin by transferring a phosphatidyl group from a second CDP-diacylglycerol to PG. It requires a divalent metal cation cofactor.

## Reactions among these elements
1. Dihydroxyacetone phosphate + NADH => Glycerol 3-phosphate + NAD; enzyme: Glycerol-3-phosphate dehydrogenase [NAD(+)], cytoplasmic (Gpd1)
2. Linoleoyl-CoA + Glycerol 3-phosphate => Coenzyme A + LysoPA(18:2(9Z,12Z)/0:0); enzyme: Glycerol-3-phosphate acyltransferase (Gpam), glycerol-3-phosphate acyltransferase
3. LysoPA(18:2(9Z,12Z)/0:0) + Stearoyl-CoA => PA(18:2(9Z,12Z)/18:0) + Coenzyme A; enzyme: 1-Acyl-sn-glycerol-3-phosphate acyltransferase epsilon (Agpat5)
4. Cytidine triphosphate + PA(18:2(9Z,12Z)/18:0) => Pyrophosphate + CDP-DG(18:2(9Z,12Z)/18:0); enzyme: Phosphatidate cytidylyltransferase 2 (Cds2)
5. CDP-DG(18:2(9Z,12Z)/18:0) + Glycerol 3-phosphate => PGP(18:2(9Z,12Z)/18:0) + Cytidine monophosphate; enzyme: CDP-diacylglycerol--glycerol-3-phosphate 3-phosphatidyltransferase, mitochondrial (Pgs1)

## Proteins
Glycerol-3-phosphate dehydrogenase [NAD(+)], cytoplasmic (Gpd1, P13707); Glycerol-3-phosphate dehydrogenase [NAD(+)], cytoplasmic (Gpd1, Q5DTS5); 1-Acyl-sn-glycerol-3-phosphate acyltransferase epsilon (Agpat5, Q9D1E8); 1-acyl-sn-glycerol-3-phosphate acyltransferase epsilon (Agpat5, Q8CGN6); Phosphatidate cytidylyltransferase 2 (Cds2, Q99L43); Phosphatidate cytidylyltransferase 2 (Cds2, Q6NSU1); CDP-diacylglycerol--glycerol-3-phosphate 3-phosphatidyltransferase, mitochondrial (Pgs1, Q8BHF7); CDP-diacylglycerol--glycerol-3-phosphate 3-phosphatidyltransferase, mitochondrial (Pgs1, Q8R4R7); Phosphatidylglycerophosphatase and protein-tyrosine phosphatase 1 (Ptpmt1, Q66GT5); Phosphatidylglycerophosphatase and protein-tyrosine phosphatase 1 (Ptpmt1, Q9D622); Glycerol-3-phosphate acyltransferase; Cardiolipin synthase

## Genes in the diagram
Gpam, Crls1

## Metabolites
CDP-DG(18:2(9Z,12Z)/18:0); Coenzyme A; Cytidine monophosphate; Cytidine triphosphate; Dihydroxyacetone phosphate; Glycerol 3-phosphate; Hydrogen Ion; Linoleoyl-CoA; LysoPA(18:2(9Z,12Z)/0:0); NAD; NADH; PA(18:2(9Z,12Z)/18:0); PG(16:0/16:0); PGP(18:2(9Z,12Z)/18:0); Phosphate; Pyrophosphate; Stearoyl-CoA; Water